A KEGG organism pathway
Organism: Paenibacillus sp. FSL R5-0912 (Prokaryotes > Bacteria > Bacilli > Paenibacillus)
The steps and any description are KEGG's general ones. This genome's genes are matched to them by orthology.

Reactions:
  L-Alanine <=> D-Alanine (R00401, EC 5.1.1.1). Catalysed by alanine racemase: R50912_05975.
  D-Alanine => D-Alanyl-D-alanine. ATP + 2 D-Alanine <=> ADP + Orthophosphate + D-Alanyl-D-alanine (R01150, EC 6.3.2.4). Catalysed by D-alanine-D-alanine ligase: ddl (R50912_03205).
  D-Glutamine => D-Glutamate. D-Glutamine + H2O <=> D-Glutamate + Ammonia (R01579, EC 3.5.1.2). Catalysed by phosphoribosylformylglycinamidine synthase subunit PurQ / glutaminase: R50912_03445.
  D-Glutamate => UDP-N-acetylmuramoyl-L-alanyl-D-glutamate. ATP + UDP-N-acetylmuramoyl-L-alanine + D-Glutamate <=> ADP + Orthophosphate + UDP-N-acetylmuramoyl-L-alanyl-D-glutamate (R02783, EC 6.3.2.9). Catalysed by UDP-N-acetylmuramoylalanine--D-glutamate ligase: murD (R50912_25450).
  L-Glutamate <=> D-Glutamate (R00260, EC 5.1.1.3). Catalysed by glutamate racemase: R50912_12130, R50912_18195.
  LL-2,6-Diaminoheptanedioate <=> meso-2,6-Diaminoheptanedioate (R02735, EC 5.1.1.7). Catalysed by diaminopimelate epimerase: R50912_14825.
  meso-2,6-Diaminoheptanedioate => L-Lysine. meso-2,6-Diaminoheptanedioate <=> L-Lysine + CO2 (R00451, EC 4.1.1.20). Catalysed by diaminopimelate decarboxylase: R50912_22245.

This pathway is D-Amino acid metabolism - Paenibacillus sp. FSL R5-0912.
KEGG pathway paeq00470
Class: Metabolism > Metabolism of other amino acids
